One subsystem of 119602.564 (emmamglass/PATHGENN), a genome-scale metabolic model of Streptococcus dysgalactiae subsp. equisimilis: 19 reactions and 5 genes.
The model file names no subsystems; reactions are grouped by the subsystem or pathway that their identifiers have in BiGG, VMH, KEGG or MetaCyc, so a group may be only a fragment of its pathway.
Gene identifiers with a prefix, such as sds:SDEG_1597, appear to be sequence matches in KEGG and can belong to other species.

1. 3-ketoacyl-CoA thiolase, EC 2.3.1.16
   3-Oxododecanoyl-CoA + CoA <-> Decanoyl-CoA + Acetyl-CoA  (cytosol)
   Genes: sds:SDEG_1597

2. Acetyl-Coa C-Acyltransferase, Putative / 3-Ketoacyl-Coa Thiolase, Putative, EC 2.3.1.16, 2.3.1.9
   Butyryl-CoA + Acetyl-CoA <-> 3-Oxohexanoyl-CoA + CoA  (cytosol)
   Genes: sda:GGS_0536 or sds:SDEG_1597 or sdg:SDE12394_08505

3. 3-Hydroxyacyl-Coa Dehydrogenase (C6:0), EC 1.1.1.211, 1.1.1.35
   NADH + H+ + 3-Oxohexanoyl-CoA <-> NAD + (S)-Hydroxyhexanoyl-CoA  (cytosol)
   Genes: sds:SDEG_1598

4. Enoyl-Coa Hydratase (C6:0), EC 4.2.1.-, 4.2.1.17, 4.2.1.74
   (S)-Hydroxyhexanoyl-CoA <-> (2E)-Hexenoyl-CoA + H2O  (cytosol)
   Genes: dex:HWD60_13890

5. 3-ketoacyl-CoA thiolase, EC 2.3.1.155, 2.3.1.16
   3-Oxopalmitoyl-CoA + CoA <-> Myristoyl-CoA + Acetyl-CoA  (cytosol)
   Genes: sds:SDEG_1597

6. Acetyl-Coa C-Acyltransferase, Putative / 3-Ketoacyl-Coa Thiolase, Putative, EC 2.3.1.16
   Hexanoyl-CoA + Acetyl-CoA <-> 3-Oxooctanoyl-CoA + CoA  (cytosol)
   Genes: sds:SDEG_1597

7. 3-Hydroxyacyl-Coa Dehydrogenase (C8:0), EC 1.1.1.211, 1.1.1.35
   NADH + H+ + 3-Oxooctanoyl-CoA <-> NAD + (S)-Hydroxyoctanoyl-CoA  (cytosol)
   Genes: sds:SDEG_1598

8. Enoyl-Coa Hydratase (C8:0), EC 4.2.1.17, 4.2.1.74
   (S)-Hydroxyoctanoyl-CoA <-> (2E)-Octenoyl-CoA + H2O  (cytosol)
   Genes: dex:HWD60_13890

9. 3-ketoacyl-CoA thiolase, EC 2.3.1.16
   3-Oxotetradecanoyl-CoA + CoA <-> Lauroyl-CoA + Acetyl-CoA  (cytosol)
   Genes: sds:SDEG_1597

10. 3-ketoacyl-CoA thiolase, EC 2.3.1.16
   3-Oxodecanoyl-CoA + CoA <-> Octanoyl-CoA + Acetyl-CoA  (cytosol)
   Genes: sds:SDEG_1597

11. (3S)-3-Hydroxyacyl-CoA hydro-lyase, EC 4.2.1.-, 4.2.1.134, 4.2.1.17
   (S)-3-Hydroxyacyl-CoA <-> trans-2-Enoyl-CoA + H2O  (cytosol)
   Genes: dex:HWD60_13890

12. 3-Hydroxyacyl-Coa Dehydrogenase (C16:0), EC 1.1.1.211, 1.1.1.35
   NADH + H+ + 3-Oxopalmitoyl-CoA <-> NAD + (S)-3-Hydroxyhexadecanoyl-CoA  (cytosol)
   Genes: sds:SDEG_1598

13. Enoyl-Coa Hydratase (C16:0), EC 4.2.1.17, 4.2.1.74
   (S)-3-Hydroxyhexadecanoyl-CoA <-> (2E)-Hexadecenoyl-CoA + H2O  (cytosol)
   Genes: dex:HWD60_13890

14. 3-Hydroxyacyl-Coa Dehydrogenase (C10:0), EC 1.1.1.211, 1.1.1.35
   NADH + H+ + 3-Oxodecanoyl-CoA <-> NAD + (S)-Hydroxydecanoyl-CoA  (cytosol)
   Genes: sds:SDEG_1598

15. Enoyl-Coa Hydratase (C10:0), EC 4.2.1.17, 4.2.1.74
   (S)-Hydroxydecanoyl-CoA <-> (2E)-Decenoyl-CoA + H2O  (cytosol)
   Genes: dex:HWD60_13890

16. 3-Hydroxyacyl-Coa Dehydrogenase (C12:0), EC 1.1.1.211, 1.1.1.35
   NADH + H+ + 3-Oxododecanoyl-CoA <-> NAD + (S)-3-Hydroxydodecanoyl-CoA  (cytosol)
   Genes: sds:SDEG_1598

17. Enoyl-Coa Hydratase (C12:0), EC 4.2.1.17, 4.2.1.74
   (S)-3-Hydroxydodecanoyl-CoA <-> (2E)-Dodecenoyl-CoA + H2O  (cytosol)
   Genes: dex:HWD60_13890

18. 3-Hydroxyacyl-Coa Dehydrogenase (C14:0), EC 1.1.1.211, 1.1.1.35
   NADH + H+ + 3-Oxotetradecanoyl-CoA <-> NAD + (S)-3-Hydroxytetradecanoyl-CoA  (cytosol)
   Genes: sds:SDEG_1598

19. Enoyl-Coa Hydratase (C14:0), EC 4.2.1.17, 4.2.1.74
   (S)-3-Hydroxytetradecanoyl-CoA <-> (2E)-Tetradecenoyl-CoA + H2O  (cytosol)
   Genes: dex:HWD60_13890

Subsystem: Fatty acid elongation